tarmodelcandida (hongzhonglu/AlphaGEM): Histidine metabolism
Organism: an organism or community that the file does not name
13 reactions and 10 genes.

- ATP + PRPP => 5-phosphoribosyl-ATP + diphosphate in the cytosol. ATP phosphoribosyltransferase (EC 2.4.2.17), encoded by P46586.
- 5-phosphoribosyl-ATP + H2O => 1-(5-phosphoribosyl)-5'-AMP + diphosphate + H+ in the cytosol. phosphoribosyl-ATP pyrophosphatase (EC 1.1.1.23, 3.5.4.19, 3.6.1.31), encoded by A0A1D8PKY7.
- 1-(5-phosphoribosyl)-5'-AMP + H2O => 1-(5-phospho-D-ribosyl)-5-[(5-phospho-D-ribosylamino)methylideneamino]imidazole-4-carboxamide in the cytosol. phosphoribosyl-AMP cyclohydrolase (EC 1.1.1.23, 3.5.4.19, 3.6.1.31), encoded by A0A1D8PKY7. PMID 7049842.
- 1-(5-phospho-D-ribosyl)-5-[(5-phospho-D-ribosylamino)methylideneamino]imidazole-4-carboxamide => 5-[(5-phospho-1-deoxy-D-ribulos-1-ylamino)methylideneamino]-1-(5-phospho-D-ribosyl)imidazole-4-carboxamide in the cytosol. 1-(5-phosphoribosyl)-5-[(5-phosphoribosylamino)methylideneamino)imidazole-4-carboxamide isomerase (EC 5.3.1.16), encoded by A0A1D8PMD0.
- 5-[(5-phospho-1-deoxy-D-ribulos-1-ylamino)methylideneamino]-1-(5-phospho-D-ribosyl)imidazole-4-carboxamide + L-glutamine => AICAR + D-erythro-1-(imidazol-4-yl)glycerol 3-phosphate + H+ + L-glutamate in the cytosol. Imidazole-glycerol-3-phosphate synthase (EC 2.4.2.-, 4.1.3.-), encoded by A0A1D8PRE9.
- D-erythro-1-(imidazol-4-yl)glycerol 3-phosphate => 3-(imidazol-4-yl)-2-oxopropyl dihydrogen phosphate + H2O in the cytosol. imidazoleglycerol-phosphate dehydratase (EC 4.2.1.19), encoded by Q59LL5.
- 3-(imidazol-4-yl)-2-oxopropyl dihydrogen phosphate + L-glutamate => 2-oxoglutarate + L-histidinol phosphate in the cytosol. histidinol-phosphate transaminase (EC 2.6.1.9), encoded by A0A1D8PL37.
- H2O + L-histidinol phosphate => L-histidinol + phosphate in the cytosol. histidinol-phosphatase (EC 3.1.3.15), encoded by Q59R21.
- H2O + L-histidinol + 2 NAD => 3 H+ + L-histidine + 2 NADH in the cytosol. histidinol dehydrogenase (EC 1.1.1.23, 3.5.4.19, 3.6.1.31), encoded by A0A1D8PKY7.
- L-histidine + S-adenosyl-L-methionine => H+ + N(pros)-methyl-L-histidine + S-adenosyl-L-homocysteine in the cytosol. hnRNP arginine N-methyltransferase (EC 2.1.1.-), encoded by Q5A943. PMID 8647869. MetaNetX ID curated (PR #220)
- S-adenosyl-L-methionine + carnosine <=> H+ + S-adenosyl-L-homocysteine + anserine in the cytosol. S-adenosyl-L-methionine:carnosine N-methyltransferase (EC 2.1.1.22), encoded by Q59X87. added after new annotation (PR #142)
- H2O + raffinose => D-fructose + melibiose in the extracellular space. raffinose invertase, no gene assigned. PMID 4967422. model.S(612,2007) curated (PR #222)
- H2O + NAD + Imidazole-4-acetaldehyde <=> 2 H+ + NADH + Imidazole-4-acetate in the cytosol. Imidazole acetaldehyde:NAD+ oxidoreductase (EC 1.2.1.3), encoded by A0A1D8PC76. added after new annotation (PR #142) | model.S(601,3660) curated (PR #222)